Reactions with no subsystem in Bacteriovorax marinus (strain ATCC BAA-682 / DSM 15412 / SJ) (part 2 of 4)
Subsystem of Path2Models BMID000000140756, a genome-scale metabolic model of Bacteriovorax marinus (strain ATCC BAA-682 / DSM 15412 / SJ). It holds 605 reactions and 372 genes.

reaction | equation | compartment | EC | gene rule | PMID
MNXR6776_i | oxaloacetate + phosphate <=> bicarbonate + phosphoenolpyruvate | intracellular | 4.1.1.31 | - | -
MNXR62608_i | CO(2) + phosphoenolpyruvate + IDP <=> ITP(3-) + oxaloacetate | intracellular | 4.1.1.32 | MetaCyc_GJBX_426_MONOMER | -
MNXR52452_i | a menaquinol + oxaloacetate <=> a menaquinone + (S)-malate | intracellular | 1.1.5.4 | - | -
MNXR52112_i | succinate(2-) + a menaquinone <=> a menaquinol + fumarate(2-) | intracellular | 1.3.5.4 | MetaCyc_GJBX_455_MONOMER or MetaCyc_GJBX_2082_MONOMER or MetaCyc_GJBX_2083_MONOMER | -
MNXR63934_i | protoporphyrinogen(2-) + 3 a menaquinone <=> 3 a menaquinol + Protoporphyrin | intracellular | 1.3.5.3 | - | -
MNXR55084_i | H(+) + succinate(2-) + Iminoaspartate <=> L-aspartate(1-) + fumarate(2-) | intracellular | 1.4.3.-, 1.4.3.16 | MetaCyc_GJBX_3015_MONOMER | -
MNXR20684_i | H(+) + 2 H2O + hydrogen peroxide + quinolinate(2-) + phosphate <=> dioxygen + L-aspartate(1-) + glycerone phosphate | intracellular | - | MetaCyc_GJBX_2901_MONOMER | -
MNXR21689_i | fluoroacetaldehyde + glycerone phosphate <=> 5-fluoro-5-deoxy-d-ribulose-1-phosphate | intracellular | - | - | -
MNXR21688_i | 5-fluoro-5-deoxy-D-ribose-1-phosphate <=> 5-fluoro-5-deoxy-d-ribulose-1-phosphate | intracellular | 5.3.1.- | MetaCyc_GJBX_191_MONOMER | -
MNXR19333_i | nitroethane + dioxygen <=> nitrite + acetaldehyde + MNXM9214_i | intracellular | 1.13.12.16 | MetaCyc_GJBX_1626_MONOMER | -
MNXR1047_i | 2 H2O + acetaldehyde <=> hydrogen peroxide + ethanol | intracellular | 1.11.1.6 | MetaCyc_GJBX_845_MONOMER or MetaCyc_GJBX_2361_MONOMER or MetaCyc_GJBX_2695_MONOMER | -
MNXR23435_i | ethanol + phosphate <=> ethyl phosphate(2-) + H2O | intracellular | 3.1.3.1 | MetaCyc_GJBX_1810_MONOMER | -
MNXR63891_i | 2-amino-3-hydroxybutanoic acid <=> glycine + acetaldehyde | intracellular | 4.1.2.5 | MetaCyc_GJBX_2658_MONOMER | -
fluoroacetaldehyde:L-threonine aldehydetransferase | 4-fluoro-L-threonine zwitterion + acetaldehyde <=> L-threonine zwitterion + fluoroacetaldehyde | intracellular | 2.2.1.8 | - | -
fluoroacetaldehyde:NAD+ oxidoreductase | H2O + fluoroacetaldehyde + NAD(+) <=> 2 H(+) + NADH(2-) + fluoroacetate | intracellular | 1.2.1.69 | - | -
MNXR61473_i | H(+) + NADH(2-) + a [lipoyl-carrier protein] N6-lipoyl-L-lysine <=> a [lipoyl-carrier protein] N6-dihydrolipoyl-L-lysine + NAD(+) | intracellular | 1.8.1.4 | MetaCyc_GJBX_651_MONOMER or MetaCyc_GJBX_2140_MONOMER | -
MNXR22918_i | H(+) + NADH(2-) + an [apo BCAA dehydrogenase E2 protein] N6-lipoyl-L-lysine <=> an [apo BCAA dehydrogenase E2 protein] N6-dihydrolipoyl-L-lysine + NAD(+) | intracellular | 1.8.1.4 | - | -
Dihydrolipoamide:NAD+ oxidoreductase | H(+) + NADH(2-) + lipoamide <=> (R)-dihydrolipoamide + NAD(+) | intracellular | 1.8.1.4 | MetaCyc_GJBX_651_MONOMER or MetaCyc_GJBX_2140_MONOMER | -
MNXR26379_i | 2 H(+) + NADH(2-) + urate <=> 9H-xanthine + H2O + NAD(+) | intracellular | 1.17.1.4 | MetaCyc_GJBX_2718_MONOMER or MetaCyc_GJBX_2719_MONOMER | -
MNXR62610_i | H(+) + NADH(2-) + 3-oxodecanoyl-CoA <=> (S)-3-hydroxydecanoyl-CoA + NAD(+) | intracellular | 1.1.1.35 | MetaCyc_GJBX_1721_MONOMER | -
MNXR62629_i | H(+) + NADH(2-) + 3-oxohexanoyl-CoA <=> (S)-3-hydroxyhexanoyl-CoA + NAD(+) | intracellular | 1.1.1.35 | MetaCyc_GJBX_1721_MONOMER | -
MNXR21331_i | H(+) + NADH(2-) + 4-hydroxybenzoyl-acetyl-CoA <=> 3-(4-hydroxyphenyl)-3-hydroxy-propionyl-CoA + NAD(+) | intracellular | 1.1.1.35 | MetaCyc_GJBX_2635_MONOMER or MetaCyc_GJBX_1721_MONOMER | -
MNXR21330_i | H2O + 4-coumaroyl-CoA <=> 3-(4-hydroxyphenyl)-3-hydroxy-propionyl-CoA | intracellular | 4.2.1.17 | MetaCyc_GJBX_1885_MONOMER or MetaCyc_GJBX_1894_MONOMER or MetaCyc_GJBX_1895_MONOMER | -
MNXR22345_i | H(+) + NADH(2-) + 3-[(3aS,4S,5R,7aS)-5-hydroxy-7a-methyl-1-oxo-octahydro-1H-inden-4-yl]-3-oxopropanoyl-CoA <=> NAD(+) + 3-[(3aS,4S,5R,7aS)-5-hydroxy-7a-methyl-1-oxo-octahydro-1H-inden-4-yl]-3-hydroxypropanoyl-CoA | intracellular | 1.1.1.35 | MetaCyc_GJBX_2635_MONOMER or MetaCyc_GJBX_1721_MONOMER | -
MNXR22344_i | H2O + (2E)-3-[(3aS,4S,5R,7aS)-5-hydroxy-7a-methyl-1-oxo-octahydro-1H-inden-4-yl]prop-2-enoyl-CoA <=> 3-[(3aS,4S,5R,7aS)-5-hydroxy-7a-methyl-1-oxo-octahydro-1H-inden-4-yl]-3-hydroxypropanoyl-CoA | intracellular | 4.2.1.- | - | -
MNXR64148_i | H2O + fatty aldehyde + NAD(+) <=> 2 H(+) + NADH(2-) + a straight chain 2,3,4-saturated fatty acid | intracellular | 1.2.1.- | - | -
MNXR64149_i | diphosphate(3-) + AMP + a straight chain 2,3,4-saturated fatty acyl CoA <=> CoA + ATP + a straight chain 2,3,4-saturated fatty acid | intracellular | 6.2.1.- | MetaCyc_GJBX_148_MONOMER or MetaCyc_GJBX_1376_MONOMER or MetaCyc_GJBX_2321_MONOMER or MetaCyc_GJBX_2725_MONOMER | -
MNXR62429_i | H(+) + NADH(2-) + acetoacetyl-CoA <=> (S)-3-hydroxybutanoyl-CoA(4-) + NAD(+) | intracellular | 1.1.1.35 | MetaCyc_GJBX_1721_MONOMER | -
MNXR61626_i | H(+) + NADPH + acetoacetyl-CoA <=> (S)-3-hydroxybutanoyl-CoA(4-) + NADP(+) | intracellular | 1.1.1.157 | MetaCyc_GJBX_2635_MONOMER | -
MNXR62581_i | H(+) + plastoquinone-9 + NADPH <=> plastoquinol-9 + NADP(+) | intracellular | 1.6.5.2 | - | -
MNXR64075_i | H(+) + a cis,cis-delta11,23-3-oxo-C42:2-[acp] + NADPH <=> a cis,cis-delta11,23-3-hydroxyC42:2-[acp] + NADP(+) | intracellular | 1.1.1.100 | MetaCyc_GJBX_1369_MONOMER or MetaCyc_GJBX_2655_MONOMER | -
MNXR23874_i | H(+) + NADPH + a 3-oxo-dodecanoyl-[acp] <=> a (R)-3-hydroxydodecanoyl-[acp] + NADP(+) | intracellular | 1.1.1.100 | MetaCyc_GJBX_1369_MONOMER or MetaCyc_GJBX_2655_MONOMER | -
MNXR23875_i | H2O + a trans dodec-2-enoyl-[acp] <=> a (R)-3-hydroxydodecanoyl-[acp] | intracellular | 4.2.1.59 | - | -
MNXR64058_i | H(+) + a cis,cis-delta5,17-3-oxo-C36:2-[acp] + NADPH <=> a cis,cis-delta5,17-3-hydroxyC36:2[acp] + NADP(+) | intracellular | 1.1.1.100 | MetaCyc_GJBX_1369_MONOMER or MetaCyc_GJBX_2655_MONOMER | -
MNXR64025_i | H(+) + a cis,cis-delta17,35-3-oxo-C54:2-[acp] + NADPH <=> a cis,cis-delta17,35-3-hydroxyC54:2-[acp] + NADP(+) | intracellular | 1.1.1.100 | MetaCyc_GJBX_1369_MONOMER or MetaCyc_GJBX_2655_MONOMER | -
MNXR23871_i | H(+) + NADPH + a 3-oxo-decanoyl-[acp] <=> NADP(+) + an (R)-3-hydroxydecanoyl-[acp] | intracellular | 1.1.1.100 | MetaCyc_GJBX_1369_MONOMER or MetaCyc_GJBX_2655_MONOMER | -
MNXR20342_i | H2O + a trans-Δ2-decenoyl-[acp] <=> an (R)-3-hydroxydecanoyl-[acp] | intracellular | 4.2.1.59 | - | -
MNXR64037_i | H(+) + a cis,cis-delta9,21-3-oxo-C40:2-[acp] + NADPH <=> a cis,cis-delta9,21-3-hydroxyC40:2-[acp] + NADP(+) | intracellular | 1.1.1.100 | MetaCyc_GJBX_1369_MONOMER or MetaCyc_GJBX_2655_MONOMER | -
MNXR23868_i | H(+) + NADPH + a 3-oxo-octanoyl-[acp] <=> a (R)-3-hydroxyoctanoyl-[acp] + NADP(+) | intracellular | 1.1.1.100 | MetaCyc_GJBX_1369_MONOMER or MetaCyc_GJBX_2655_MONOMER | -
MNXR20007_i | H2O + a trans oct-2-enoyl-[acp] <=> a (R)-3-hydroxyoctanoyl-[acp] | intracellular | 4.2.1.59 | - | -
MNXR24442_i | NADPH + a 3-oxo-behenoyl-[acp] <=> NADP(+) + a (R)-3-hydroxybehenoyl-[acp] | intracellular | 1.1.1.100 | MetaCyc_GJBX_1369_MONOMER or MetaCyc_GJBX_2655_MONOMER | -
MNXR24505_i | H2O + a trans-docos-2-enoyl-[acp] <=> a (R)-3-hydroxybehenoyl-[acp] | intracellular | 4.2.1.- | - | -
MNXR64011_i | H(+) + a cis,cis-delta13,31-3-oxo-C50:2-[acp] + NADPH <=> a cis,cis-delta13,31-3-hydroxy C50:2-[acp] + NADP(+) | intracellular | 1.1.1.100 | MetaCyc_GJBX_1369_MONOMER or MetaCyc_GJBX_2655_MONOMER | -
MNXR23878_i | H(+) + NADPH + a 3-oxo-myristoyl-[acp] <=> NADP(+) + an (3R)-3-hydroxymyristoyl-[acp] | intracellular | 1.1.1.100 | MetaCyc_GJBX_1369_MONOMER or MetaCyc_GJBX_2655_MONOMER | -
MNXR23879_i | H2O + a trans tetradec-2-enoyl-[acp] <=> an (3R)-3-hydroxymyristoyl-[acp] | intracellular | 4.2.1.59 | MetaCyc_GJBX_1370_MONOMER | -
MNXR38095_i | UDP-N-acetyl-alpha-D-glucosamine(2-) + an (3R)-3-hydroxymyristoyl-[acp] <=> UDP-3-O-[(3R)-3-hydroxytetradecanoyl]-N-acetyl-alpha-D-glucosamine + holo-[acyl-carrier protein] | intracellular | 2.3.1.129 | MetaCyc_GJBX_563_MONOMER | -
MNXR38093_i | H(+) + UDP-2,3-bis(3-hydroxytetradecanoyl)-D-glucosamine(2-) + holo-[acyl-carrier protein] <=> UDP-3-O-[(3R)-3-hydroxytetradecanoyl]-D-glucosamine(1-) + an (3R)-3-hydroxymyristoyl-[acp] | intracellular | 2.3.1.191 | MetaCyc_GJBX_561_MONOMER | -
MNXR62017_i | H(+) + holo-[acyl-carrier protein] + malonyl-CoA <=> CoA + a malonyl-[acp] | intracellular | 2.3.1.39 | MetaCyc_GJBX_2654_MONOMER | -
MNXR37885_i | CO(2) + a 3-oxo-palmitoyl-[acp] + holo-[acyl-carrier protein] <=> a myristoyl-[acp] + a malonyl-[acp] | intracellular | 2.3.1.41 | - | -
MNXR23953_i | H(+) + NADH(2-) + a trans tetradec-2-enoyl-[acp] <=> a myristoyl-[acp] + NAD(+) | intracellular | 1.3.1.9 | - | -
MNXR23880_i | H(+) + NADPH + a trans tetradec-2-enoyl-[acp] <=> NADP(+) + a myristoyl-[acp] | intracellular | 1.3.1.39 | - | -
MNXR64052_i | H(+) + a cis-delta7-3-oxo-C26:1-[acp] + NADPH <=> a cis-delta7-3-hydroxyC26:1-[acp] + NADP(+) | intracellular | 1.1.1.100 | MetaCyc_GJBX_1369_MONOMER or MetaCyc_GJBX_2655_MONOMER | -
MNXR64073_i | H(+) + a cis,cis-delta9,27-3-oxo-C46:2-[acp] + NADPH <=> a cis,cis-delta9,27-3-hydroxyC46:2-[acp] + NADP(+) | intracellular | 1.1.1.100 | MetaCyc_GJBX_1369_MONOMER or MetaCyc_GJBX_2655_MONOMER | -
MNXR64065_i | H(+) + a cis,cis-delta15,27-3-oxo-C46:2-[acp] + NADPH <=> a cis,cis-delta15,27-3-hydroxyC46:2-[acp] + NADP(+) | intracellular | 1.1.1.100 | MetaCyc_GJBX_1369_MONOMER or MetaCyc_GJBX_2655_MONOMER | -
MNXR64059_i | H(+) + a cis,cis-delta19,37-3-oxo-C56:2-[acp] + NADPH <=> a cis,cis-delta19,37-3-hydroxy-C56:2-[acp] + NADP(+) | intracellular | 1.1.1.100 | MetaCyc_GJBX_1369_MONOMER or MetaCyc_GJBX_2655_MONOMER | -
MNXR64051_i | H(+) + a cis-delta15-3-oxo-C34:1-[acp] + NADPH <=> a cis-delta15-3-hydroxyC34:1-[acp] + NADP(+) | intracellular | 1.1.1.100 | MetaCyc_GJBX_1369_MONOMER or MetaCyc_GJBX_2655_MONOMER | -
MNXR64039_i | H(+) + a cis-delta13-3-oxo-C32:1-[acp] + NADPH <=> a cis-delta13-3-hydroxyC32:1-[acp] + NADP(+) | intracellular | 1.1.1.100 | MetaCyc_GJBX_1369_MONOMER or MetaCyc_GJBX_2655_MONOMER | -
MNXR23888_i | H(+) + a 3-oxo-petroslinoyl-[acp] + NADPH <=> a (R)-3-hydroxypetroselinoyl-[acp] + NADP(+) | intracellular | 1.1.1.100 | MetaCyc_GJBX_1369_MONOMER or MetaCyc_GJBX_2655_MONOMER | -
MNXR23889_i | a petrosel-2-enoyl-[acp] + H2O <=> a (R)-3-hydroxypetroselinoyl-[acp] | intracellular | 4.2.1.- | - | -
MNXR21506_i | H(+) + a 3-oxo-glutaryl-[acp] methyl ester + NADPH <=> a 3R-hydroxyglutaryl-[acp] methyl ester + NADP(+) | intracellular | 1.1.1.100 | MetaCyc_GJBX_1369_MONOMER or MetaCyc_GJBX_2655_MONOMER | -
MNXR21507_i | a 3R-hydroxyglutaryl-[acp] methyl ester <=> an enoylglutaryl-[acp] methyl ester + H2O | intracellular | 4.2.1.59 | - | -
MNXR21508_i | H(+) + an enoylglutaryl-[acp] methyl ester + NADPH <=> a glutaryl-[acp] methyl ester + NADP(+) | intracellular | 1.3.1.10 | MetaCyc_GJBX_1371_MONOMER or MetaCyc_GJBX_1948_MONOMER | -
MNXR37413_i | a 3-oxo-pimelyl-[acp] methyl ester + CO(2) + holo-[acyl-carrier protein] <=> a glutaryl-[acp] methyl ester + a malonyl-[acp] | intracellular | 2.3.1.41 | - | -
MNXR37884_i | CO(2) + a 3-oxo-myristoyl-[acp] + holo-[acyl-carrier protein] <=> a dodecanoyl-[acp] + a malonyl-[acp] | intracellular | 2.3.1.41 | - | -
MNXR37883_i | CO(2) + a 3-oxo-dodecanoyl-[acp] + holo-[acyl-carrier protein] <=> a decanoyl-[acp] + a malonyl-[acp] | intracellular | 2.3.1.41 | - | -
MNXR23951_i | H(+) + NADH(2-) + a trans-Δ2-decenoyl-[acp] <=> a decanoyl-[acp] + NAD(+) | intracellular | 1.3.1.9 | - | -
MNXR23872_i | H(+) + NADPH + a trans-Δ2-decenoyl-[acp] <=> NADP(+) + a decanoyl-[acp] | intracellular | 1.3.1.39 | MetaCyc_GJBX_1371_MONOMER or MetaCyc_GJBX_1948_MONOMER | -
MNXR64079_i | H(+) + a cis,cis-delta17,29-3-oxo-C48:2-[acp] + NADPH <=> a cis,cis-delta17,29-3-hydroxyC48:2-[acp] + NADP(+) | intracellular | 1.1.1.100 | MetaCyc_GJBX_1369_MONOMER or MetaCyc_GJBX_2655_MONOMER | -
MNXR64035_i | H(+) + a cis-delta9-3-oxo-C28:1-[acp] + NADPH <=> a cis-delta9-3-hydroxyC28:1-[acp] + NADP(+) | intracellular | 1.1.1.100 | MetaCyc_GJBX_1369_MONOMER or MetaCyc_GJBX_2655_MONOMER | -
MNXR64021_i | H(+) + a cis-delta11-3-oxo-C30:1-[acp] + NADPH <=> a cis-delta11-3-hydroxyC30:1-[acp] + NADP(+) | intracellular | 1.1.1.100 | MetaCyc_GJBX_1369_MONOMER or MetaCyc_GJBX_2655_MONOMER | -
primary_alcohol:NADP+ oxidoreductase | H(+) + aldehyde + NADPH <=> NADP(+) + a primary alcohol | intracellular | 1.1.1.2, 1.1.1.71 | MetaCyc_GJBX_1695_MONOMER or MetaCyc_GJBX_1138_MONOMER | -
phosphate-monoester phosphohydrolase | a primary alcohol + phosphate <=> phosphate monoester (0) + H2O | intracellular | 3.1.3.1, 3.1.3.2 | MetaCyc_GJBX_1810_MONOMER or MetaCyc_GJBX_1749_MONOMER | -
MNXR37387_i | a primary alcohol + 2 an oxidized cytochrome c550 <=> aldehyde + 2 a reduced cytochrome c550 | intracellular | 1.1.2.8 | MetaCyc_GJBX_1138_MONOMER | -
alcohol:azurin oxidoreductase | a primary alcohol + an oxidized azurin <=> aldehyde + a reduced azurin | intracellular | 1.1.9.1 | MetaCyc_GJBX_1138_MONOMER | -
MNXR37386_i | 2 an oxidized cytochrome cL + a primary alcohol <=> 2 a reduced cytochrome cL + aldehyde | intracellular | 1.1.2.7 | MetaCyc_GJBX_1138_MONOMER | -
Glycerophosphodiester glycerophosphohydrolase | H2O + glycerol 1-phosphodiester <=> H(+) + sn-glycerol 3-phosphate(2-) + a primary alcohol | intracellular | 3.1.4.46 | MetaCyc_GJBX_1079_MONOMER or MetaCyc_GJBX_1971_MONOMER | -
MNXR62107_i | H2O + NAD(+) + a primary alcohol <=> H(+) + NADH(2-) + alkyl hydroperoxide | intracellular | 1.8.1.- | MetaCyc_GJBX_1451_MONOMER or MetaCyc_GJBX_1452_MONOMER | -
MNXR63926_i | thioredoxin + alkyl hydroperoxide <=> thioredoxin disulfide + H2O + a primary alcohol | intracellular | 1.11.1.15 | MetaCyc_GJBX_2511_MONOMER | -
MNXR61450_i | [protein]-disulfide + H2O + a primary alcohol <=> alkyl hydroperoxide + 2 peptidyl-cysteine | intracellular | 1.11.1.15 | MetaCyc_GJBX_2511_MONOMER | -
MNXR37148_i | halide + a primary alcohol <=> 1-haloalkanes + H2O | intracellular | 3.8.1.5 | MetaCyc_GJBX_1377_MONOMER | -
MNXR63596_i | thioredoxin + a protein-L-methionine-(S)-S-oxide <=> thioredoxin disulfide + H2O + L-methionine zwitterion | intracellular | 1.8.4.11 | MetaCyc_GJBX_433_MONOMER or MetaCyc_GJBX_436_MONOMER or MetaCyc_GJBX_2216_MONOMER | -
MNXR61474_i | thioredoxin + a protein-L-methionine-(R)-S-oxide <=> thioredoxin disulfide + H2O + L-methionine zwitterion | intracellular | 1.8.4.12 | MetaCyc_GJBX_433_MONOMER or MetaCyc_GJBX_436_MONOMER or MetaCyc_GJBX_2216_MONOMER | -
MNXR61744_i | H2O + a protein with N-terminal methionine <=> L-methionine zwitterion + a peptide | intracellular | 3.4.11.18 | MetaCyc_GJBX_2126_MONOMER | -
S-adenosyl-L-methionine:fluoride adenosyltransferase | 5'-deoxy-5'-fluoroadenosine + L-methionine zwitterion <=> S-adenosyl-L-methionine + fluoride | intracellular | 2.5.1.63 | - | -
MNXR24277_i | S-adenosyl-L-homocysteine + a methylated ribosomal protein L11 <=> S-adenosyl-L-methionine + a non-methylated ribosomal protein L11 | intracellular | - | MetaCyc_GJBX_78_MONOMER | -
S-adenosyl-L-methionine:tRNA 5-methylaminomethyl-2-thiouridine methyltransferase | H(+) + S-adenosyl-L-homocysteine + tRNA containing 5-methylaminomethyl-2-thiouridylate <=> S-adenosyl-L-methionine + a tRNA containing 5-aminomethyl-2-thiouridine | intracellular | 2.1.1.61 | MetaCyc_GJBX_1812_MONOMER or MetaCyc_GJBX_1814_MONOMER | -
MNXR57541_i | H(+) + S-adenosyl-L-homocysteine + N1-methylguanine9 in tRNA <=> guanine9 in tRNA + S-adenosyl-L-methionine | intracellular | 2.1.1.221 | MetaCyc_GJBX_1793_MONOMER | -
MNXR57540_i | H(+) + S-adenosyl-L-homocysteine + N1-methylguanine37 in tRNA <=> guanine37 in tRNA + S-adenosyl-L-methionine | intracellular | 2.1.1.228 | MetaCyc_GJBX_1793_MONOMER | -
MNXR49698_i | S-adenosyl-L-homocysteine + a methylated methyl acceptor <=> S-adenosyl-L-methionine + a demethylated methyl acceptor | intracellular | 2.1.1.- | - | -
MNXR710_i | H(+) + S-adenosyl-L-homocysteine + menaquinol-8 <=> S-adenosyl-L-methionine + 2-demethylmenaquinol-8 | intracellular | 2.1.1.163 | MetaCyc_GJBX_1581_MONOMER | -
MNXR55224_i | H(+) + 1,4-dihydroxy-2-naphthoate + all-trans-Octaprenyl diphosphate <=> diphosphate(3-) + CO(2) + 2-demethylmenaquinol-8 | intracellular | 2.5.1.74 | MetaCyc_GJBX_1578_MONOMER | -
MNXR64061_i | H(+) + 2-carboxyl-cerotoyl-CoA <=> hexacosanoyl-CoA + CO(2) | intracellular | 6.4.1.3 | MetaCyc_GJBX_3111_MONOMER | -
MNXR62031_i | H(+) + (S)-methylmalonyl-CoA <=> CO(2) + propanoyl-CoA | intracellular | 4.1.1.41 | MetaCyc_GJBX_3111_MONOMER | -
MNXR63861_i | propionate + succinyl-CoA <=> succinate(2-) + propanoyl-CoA | intracellular | 2.8.3.- | - | -
MNXR63862_i | H(+) + (R)-methylmalonyl-CoA <=> CO(2) + propanoyl-CoA | intracellular | 4.1.1.41 | MetaCyc_GJBX_3111_MONOMER | -
MNXR62675_i | H(+) + NADH(2-) + propanoyl-CoA <=> CoA + NAD(+) + propanal | intracellular | 1.2.1.- | - | -
MNXR22914_i | H(+) + NADH(2-) + 3-methylthiopropanal <=> 3-methylthiopropanol + NAD(+) | intracellular | 1.1.1.1 | MetaCyc_GJBX_1138_MONOMER | -
MNXR61444_i | H(+) + NADH(2-) + 3-oxo-fatty acyl-CoA(4-) <=> a (3S)-3-hydroxyacyl-CoA + NAD(+) | intracellular | 1.1.1.211, 1.1.1.35 | MetaCyc_GJBX_2635_MONOMER or MetaCyc_GJBX_1721_MONOMER | -
MNXR20609_i | a (3R)-3-hydroxyacyl-CoA <=> a (3S)-3-hydroxyacyl-CoA | intracellular | 5.1.2.3 | MetaCyc_GJBX_1721_MONOMER | -
MNXR20333_i | H2O + a trans-2-enoyl-CoA <=> a (3S)-3-hydroxyacyl-CoA | intracellular | 4.2.1.17, 4.2.1.74 | MetaCyc_GJBX_1885_MONOMER or MetaCyc_GJBX_1894_MONOMER or MetaCyc_GJBX_1895_MONOMER | -
Secondary_alcohol:NAD+ oxidoreductase | H(+) + NADH(2-) + ketone <=> a secondary alcohol + NAD(+) | intracellular | 1.1.1.1, 1.1.1.- | MetaCyc_GJBX_1138_MONOMER | -
MNXR21100_i | H(+) + NADH(2-) + 3-methoxy-4-hydroxyphenylglycolaldehyde <=> 3-methoxy-4-hydroxyphenylglycol + NAD(+) | intracellular | 1.1.1.1 | MetaCyc_GJBX_1138_MONOMER | -
MNXR22320_i | H(+) + NADH(2-) + 3,24-dioxocholest-4-en-26-oyl-CoA <=> NAD(+) + 24-hydroxy-3-oxocholest-4-en-26-oyl-CoA | intracellular | 1.1.1.35 | MetaCyc_GJBX_2635_MONOMER or MetaCyc_GJBX_1721_MONOMER | -
MNXR22319_i | H2O + 3-oxocholest-4,24-dien-26-oyl-CoA <=> 24-hydroxy-3-oxocholest-4-en-26-oyl-CoA | intracellular | 4.2.1.- | - | -
RXN66-478 | phytol + NAD(+) <=> phytenal: C20H38O + NADH(2-) + H(+) | intracellular | - | MetaCyc_GJBX_1138_MONOMER | -
3-Methylbutanol:NAD(P) oxidoreductase | H(+) + NADH(2-) + 3-methylbutanal <=> isoamylol + NAD(+) | intracellular | 1.1.1.1, 1.1.1.265 | MetaCyc_GJBX_1138_MONOMER | -
MNXR22689_i | H(+) + NADH(2-) + 3-indoleglycolaldehyde <=> NAD(+) + indole-3-glycol | intracellular | 1.1.1.1 | MetaCyc_GJBX_1138_MONOMER | -
MNXR22890_i | H(+) + NADH(2-) + isobutyraldehyde <=> isobutanol + NAD(+) | intracellular | 1.1.1.1 | MetaCyc_GJBX_1138_MONOMER | -
MNXR22908_i | H(+) + NADH(2-) + 2-methylbutanal <=> 2-methylbutan-1-ol + NAD(+) | intracellular | 1.1.1.1 | MetaCyc_GJBX_1138_MONOMER | -
MNXR21032_i | H(+) + NADH(2-) + (5-hydroxyindol-3-yl)acetaldehyde <=> NAD(+) + 5-hydroxytryptophol | intracellular | 1.1.1.1 | MetaCyc_GJBX_1138_MONOMER | -
acetyl-CoA:acetoin O-acetyltransferase | H(+) + NADH(2-) + acetyl-CoA(4-) + acetaldehyde <=> CoA + acetoin + NAD(+) | intracellular | 2.3.1.190 | - | -
acyl-[acyl-carrier-protein]:NAD+ oxidoreductase | H(+) + NADH(2-) + a trans-2-enoyl-[acyl-carrier protein] <=> NAD(+) + acyl-[acyl-carrier protein] | intracellular | 1.3.1.9 | MetaCyc_GJBX_1371_MONOMER or MetaCyc_GJBX_1948_MONOMER | -
acyl-ACP:1-acyl-sn-glycerol-3-phosphate 2-O-acyltransferase | a 1,2-diacylglycerol-3-phosphate + holo-[acyl-carrier protein] <=> 1-acyl-sn-glycerol 3-phosphate + acyl-[acyl-carrier protein] | intracellular | 2.3.1.51 | - | -
acyl-ACP:sn-glycerol-3-phosphate 1-O-acyltransferase | sn-glycerol 3-phosphate(2-) + acyl-[acyl-carrier protein] <=> 1-acyl-sn-glycerol 3-phosphate + holo-[acyl-carrier protein] | intracellular | 2.3.1.15 | MetaCyc_GJBX_1926_MONOMER | -
MNXR37882_i | CO(2) + a 3-oxo-decanoyl-[acp] + holo-[acyl-carrier protein] <=> an octanoyl-[acp] + a malonyl-[acp] | intracellular | 2.3.1.41 | - | -
MNXR23950_i | H(+) + NADH(2-) + a trans oct-2-enoyl-[acp] <=> an octanoyl-[acp] + NAD(+) | intracellular | 1.3.1.9 | - | -
MNXR23869_i | H(+) + NADPH + a trans oct-2-enoyl-[acp] <=> NADP(+) + an octanoyl-[acp] | intracellular | 1.3.1.39 | MetaCyc_GJBX_1371_MONOMER or MetaCyc_GJBX_1948_MONOMER | -
MNXR62757_i | holo-[acyl-carrier protein] + a [glycine-cleavage complex H protein] N6-octanoyl-L-lysine <=> an octanoyl-[acp] + glycine cleavage system lipoyl carrier | intracellular | 2.3.1.181 | MetaCyc_GJBX_2479_MONOMER | -
MNXR62752_i | a [lipoyl-carrier protein] N6-lipoyl-L-lysine + glycine cleavage system lipoyl carrier <=> a [glycine-cleavage complex H protein] N6-lipoyl-L-lysine + lipoylprotein | intracellular | 2.3.1.200 | - | -
MNXR62751_i | H2O + a [lipoyl-carrier protein] N6-lipoyl-L-lysine <=> lipoate + lipoylprotein | intracellular | 3.5.1.- | - | -
MNXR23882_i | H(+) + NADPH + a 3-oxo-palmitoyl-[acp] <=> an (R)-3-hydroxypalmitoyl-[acp] + NADP(+) | intracellular | 1.1.1.100 | MetaCyc_GJBX_1369_MONOMER or MetaCyc_GJBX_2655_MONOMER | -
MNXR20008_i | H2O + a trans hexadecenoyl-[acp] <=> an (R)-3-hydroxypalmitoyl-[acp] | intracellular | 4.2.1.59 | - | -
MNXR64043_i | H(+) + a cis-delta21-3-oxo-C40:1-[acp] + NADPH <=> a cis-delta21-3-hydroxyC40:1-[acp] + NADP(+) | intracellular | 1.1.1.100 | MetaCyc_GJBX_1369_MONOMER or MetaCyc_GJBX_2655_MONOMER | -
MNXR64012_i | H(+) + a cis-delta19-3-oxo-C38:1-[acp] + NADPH <=> a cis-delta19-3-hydroxyC38:1-[acp] + NADP(+) | intracellular | 1.1.1.100 | MetaCyc_GJBX_1369_MONOMER or MetaCyc_GJBX_2655_MONOMER | -
MNXR64031_i | H(+) + a cis,cis-delta13,25-3-oxo-C44:2-[acp] + NADPH <=> a cis,cis-delta13,25-3-hydroxyC44:2-[acp] + NADP(+) | intracellular | 1.1.1.100 | MetaCyc_GJBX_1369_MONOMER or MetaCyc_GJBX_2655_MONOMER | -
MNXR23892_i | H(+) + a 3-oxo-cis-vaccenoyl-[acp] + NADPH <=> a (R)-3-hydroxy-cis-vaccenoyl-[acp] + NADP(+) | intracellular | 1.1.1.100 | MetaCyc_GJBX_1369_MONOMER or MetaCyc_GJBX_2655_MONOMER | -
MNXR23893_i | a (R)-3-hydroxy-cis-vaccenoyl-[acp] <=> a cis-vaccen-2-enoyl-[acp] + H2O | intracellular | 4.2.1.59 | - | -
MNXR20965_i | H(+) + a 3-oxo-cis-Δ7-tetradecenoyl-[acp] + NADPH <=> a 3R-hydroxy cis Δ7-tetradecenoyl-[acp] + NADP(+) | intracellular | 1.1.1.100 | MetaCyc_GJBX_1369_MONOMER or MetaCyc_GJBX_2655_MONOMER | -
MNXR20966_i | a 3R-hydroxy cis Δ7-tetradecenoyl-[acp] <=> a trans-Δ3-cis-Δ7-tetradecenoyl-[acp] + H2O | intracellular | 4.2.1.59 | - | -
MNXR20967_i | H(+) + a trans-Δ3-cis-Δ7-tetradecenoyl-[acp] + NADPH <=> a cis-Δ7-tetradecenoyl-[acp] + NADP(+) | intracellular | 1.3.1.10 | MetaCyc_GJBX_1371_MONOMER or MetaCyc_GJBX_1948_MONOMER | -
MNXR37316_i | a 3-oxo-cis-Δ9-hexadecenoyl-[acp] + CO(2) + holo-[acyl-carrier protein] <=> a cis-Δ7-tetradecenoyl-[acp] + a malonyl-[acp] | intracellular | 2.3.1.41 | - | -
MNXR37881_i | CO(2) + a 3-oxo-octanoyl-[acp] + holo-[acyl-carrier protein] <=> a malonyl-[acp] + a hexanoyl-[acp] | intracellular | 2.3.1.41 | - | -
RXN3O-1803 | a palmitoyl-[acp] + a malonyl-[acp] <=> a 3-oxo-stearoyl-[acp] + CO(2) + holo-[acyl-carrier protein] | intracellular | - | - | -
MNXR23932_i | H(+) + a 3-oxo-stearoyl-[acp] + NADPH <=> a (R)-3-hydroxystearoyl-[acp] + NADP(+) | intracellular | 1.1.1.100 | - | -
MNXR23933_i | a trans-octadec-2-enoyl-[acp] + H2O <=> a (R)-3-hydroxystearoyl-[acp] | intracellular | 4.2.1.59 | - | -
MNXR64091_i | H(+) + a cis,cis-delta19,31-3-oxo-C50:2-[acp] + NADPH <=> a cis,cis-delta19,31-3-hydroxyC50:2-[acp] + NADP(+) | intracellular | 1.1.1.100 | MetaCyc_GJBX_1369_MONOMER or MetaCyc_GJBX_2655_MONOMER | -
MNXR64085_i | H(+) + a cis,cis-delta11,29-3-oxo-C48:2-[acp] + NADPH <=> a cis,cis-delta11,29-3-hydroxy C48:2-[acp] + NADP(+) | intracellular | 1.1.1.100 | MetaCyc_GJBX_1369_MONOMER or MetaCyc_GJBX_2655_MONOMER | -
MNXR64074_i | H(+) + a cis,cis-delta21,39-3-oxo-C58:2-[acp] + NADPH <=> a cis,cis-delta21,39-3-hydroxyC58:2-[acp] + NADP(+) | intracellular | 1.1.1.100 | MetaCyc_GJBX_1369_MONOMER or MetaCyc_GJBX_2655_MONOMER | -
MNXR64040_i | H(+) + a cis,cis-delta7,19-3-oxo-C38:2-[acp] + NADPH <=> a cis,cis-delta7,19-3-hydroxyC38:2-[acp] + NADP(+) | intracellular | 1.1.1.100 | MetaCyc_GJBX_1369_MONOMER or MetaCyc_GJBX_2655_MONOMER | -
MNXR21510_i | H(+) + a 3-oxo-pimelyl-[acp] methyl ester + NADPH <=> a 3R-hydroxypimelyl-[acp] methyl ester + NADP(+) | intracellular | 1.1.1.100 | MetaCyc_GJBX_1369_MONOMER or MetaCyc_GJBX_2655_MONOMER | -
MNXR21511_i | a 3R-hydroxypimelyl-[acp] methyl ester <=> an enoylpimelyl-[acp] methyl ester + H2O | intracellular | 4.2.1.59 | - | -
MNXR19616_i | H(+) + NADPH + a 3-oxoacyl-[acp] <=> NADP(+) + a (3R)-3-hydroxyacyl-[acyl-carrier protein] | intracellular | 1.1.1.100 | MetaCyc_GJBX_1369_MONOMER or MetaCyc_GJBX_2655_MONOMER | -
MNXR19611_i | H2O + a trans-2-enoyl-[acyl-carrier protein] <=> a (3R)-3-hydroxyacyl-[acyl-carrier protein] | intracellular | 4.2.1.59 | MetaCyc_GJBX_562_MONOMER | -
MNXR64024_i | H(+) + a cis,cis-delta5,23-3-oxo-C42:2-[acp] + NADPH <=> a cis,cis-delta5,23-3-hydroxyC42:2-[acp] + NADP(+) | intracellular | 1.1.1.100 | MetaCyc_GJBX_1369_MONOMER or MetaCyc_GJBX_2655_MONOMER | -
MNXR64017_i | H(+) + a cis,cis-delta15,33-3-oxo-C52:2-[acp] + NADPH <=> a cis,cis-delta15,33-3-hydroxy C52:2-[acp] + NADP(+) | intracellular | 1.1.1.100 | MetaCyc_GJBX_1369_MONOMER or MetaCyc_GJBX_2655_MONOMER | -
MNXR64080_i | H(+) + a cis-delta5-3-oxo-C24:1-[acp] + NADPH <=> a cis-delta5-3-hydroxyC24:1-[acp] + NADP(+) | intracellular | 1.1.1.100 | - | -
MNXR64056_i | H(+) + a cis,cis-delta7,25-3-oxo-C44:2-[acp] + NADPH <=> a cis,cis-delta7,25-3-hydroxyC44:2-[acp] + NADP(+) | intracellular | 1.1.1.100 | MetaCyc_GJBX_1369_MONOMER or MetaCyc_GJBX_2655_MONOMER | -
RXN-14014 | (4S)-4-hydroxy-2,3,4,5-tetrahydro-(2S)-dipicolinate + NADPH + H(+) <=> (S)-2,3,4,5-tetrahydrodipicolinate(2-) + NADP(+) + H2O | intracellular | - | MetaCyc_GJBX_1648_MONOMER | -
MNXR62742_i | H(+) + NADPH + a 3-oxo-docosapentaenoyl [acp] <=> NADP(+) + 3R-hydroxy-docosapentaenoyl [acp] | intracellular | 1.1.1.100 | - | -
MNXR20969_i | H(+) + a 3-oxo-cis-Δ9-hexadecenoyl-[acp] + NADPH <=> a 3R-hydroxy cis Δ9-hexadecenoyl-[acp] + NADP(+) | intracellular | 1.1.1.100 | - | -
MNXR20970_i | a 3R-hydroxy cis Δ9-hexadecenoyl-[acp] <=> a trans-Δ3-cis-Δ9-hexadecenoyl-[acp] + H2O | intracellular | 4.2.1.59 | - | -
MNXR23864_i | H(+) + NADPH + a 3-oxo-hexanoyl-[acp] <=> an (R)-3-hydroxyhexanoyl-[acp] + NADP(+) | intracellular | 1.1.1.100 | - | -
MNXR23865_i | H2O + a trans hex-2-enoyl-[acp] <=> an (R)-3-hydroxyhexanoyl-[acp] | intracellular | 4.2.1.59 | - | -
MNXR64086_i | H(+) + a cis-delta17-3-oxo-C36:1-[acp] + NADPH <=> a cis-delta17-3-hydroxyC36:1-[acp] + NADP(+) | intracellular | 1.1.1.100 | - | -
MNXR62733_i | H(+) + NADPH + 3-oxo-eicosatrienoyl-CoA <=> NADP(+) + 3-hydroxy-eicosatrienoyl-CoA | intracellular | 1.1.1.100 | MetaCyc_GJBX_1369_MONOMER or MetaCyc_GJBX_2655_MONOMER | -
MNXR23861_i | H(+) + NADPH + an acetoacetyl-[acp] <=> NADP(+) + a (R)-3-hydroxybutanoyl-[acp] | intracellular | 1.1.1.100 | MetaCyc_GJBX_1369_MONOMER or MetaCyc_GJBX_2655_MONOMER | -
MNXR20006_i | H2O + a crotonyl-[acp] <=> a (R)-3-hydroxybutanoyl-[acp] | intracellular | 4.2.1.59 | - | -
MNXR62989_i | H(+) + NADPH + 3-oxo-docosapentaenoyl-CoA <=> NADP(+) + 3-hydroxy-docosapentaenoyl-CoA | intracellular | 1.1.1.100 | MetaCyc_GJBX_1369_MONOMER or MetaCyc_GJBX_2655_MONOMER | -
MNXR23862_i | H(+) + NADPH + a crotonyl-[acp] <=> NADP(+) + a butyryl-[acp] | intracellular | 1.3.1.39 | MetaCyc_GJBX_1371_MONOMER or MetaCyc_GJBX_1948_MONOMER | -
MNXR23948_i | H(+) + NADH(2-) + a crotonyl-[acp] <=> a butyryl-[acp] + NAD(+) | intracellular | 1.3.1.9 | - | -
MNXR23952_i | H(+) + NADH(2-) + a trans dodec-2-enoyl-[acp] <=> a dodecanoyl-[acp] + NAD(+) | intracellular | 1.3.1.9 | - | -
MNXR23876_i | H(+) + NADPH + a trans dodec-2-enoyl-[acp] <=> NADP(+) + a dodecanoyl-[acp] | intracellular | 1.3.1.39 | MetaCyc_GJBX_1371_MONOMER or MetaCyc_GJBX_1948_MONOMER | -
MNXR24381_i | a (1'-hydroxy-3',5'-dioxo-2'-(3''-oxobutanoyl)cyclohexyl)-3,5-dioxohexanethioate-[PKS-acp] + NADPH <=> a (1',5'-dihydroxy-3'-oxo-2'-(3''-oxobutanoyl)cyclohexyl)-3,5-dioxohexanethioate-[PKS-acp] + NADP(+) | intracellular | 1.3.1.- | MetaCyc_GJBX_997_MONOMER or MetaCyc_GJBX_3057_MONOMER | -
MNXR23866_i | H(+) + NADPH + a trans hex-2-enoyl-[acp] <=> NADP(+) + a hexanoyl-[acp] | intracellular | 1.3.1.39 | MetaCyc_GJBX_1371_MONOMER or MetaCyc_GJBX_1948_MONOMER | -
MNXR23949_i | H(+) + NADH(2-) + a trans hex-2-enoyl-[acp] <=> a hexanoyl-[acp] + NAD(+) | intracellular | 1.3.1.9 | - | -
MNXR23934_i | H(+) + NADH(2-) + a trans-octadec-2-enoyl-[acp] <=> a stearoyl-[acp] + NAD(+) | intracellular | 1.3.1.9 | - | -
RXN3O-5293 | a stearoyl-[acp] + NADP(+) <=> a trans-octadec-2-enoyl-[acp] + NADPH + H(+) | intracellular | - | - | -